Lactobacillus agilis strain La3 (Tjmoutinho/Lactobacillus): Chloroalkane and chloroalkene degradation
Organism: Ligilactobacillus agilis
3 reactions and 3 genes.
The model file names no subsystems; reactions are grouped by the subsystem or pathway that their identifiers have in BiGG, VMH, KEGG or MetaCyc, so a group may be only a fragment of its pathway.

1. trans-3-Chloro-2-propene-1-ol:NAD+ oxidoreductase (rxn14054_c), EC 1.1.1.1
   NAD + trans-3-Chloro-2-propene-1-ol <-> NADH + H+ + 3-Chloroallyl aldehyde  (cytosol)
   Genes: 1601_._9_._peg_._149 or 1601_._9_._peg_._1909

2. cis-3-Chloro-2-propene-1-ol:NAD+ oxidoreductase (rxn14089_c), EC 1.1.1.1
   NAD + cis-3-Chloro-2-propene-1-ol <-> NADH + H+ + cis-3-Chloroallyl aldehyde  (cytosol)
   Genes: 1601_._9_._peg_._149 or 1601_._9_._peg_._1909

3. dichloromethane chloride-lyase (adding H2O; chloride-hydrolysing; formaldehyde-forming) (rxn00428_c), EC 4.5.1.3
   H2O + Dichloromethane <-> Formaldehyde + 2 H+ + 2 Cl-  (cytosol)
   Genes: 1601_._9_._peg_._2152

Genes: 1601_._9_._peg_._149, 1601_._9_._peg_._1909, 1601_._9_._peg_._2152